One subsystem of 1121102.3 (emmamglass/ProbioticsAndWomensHealth), a genome-scale metabolic model of Campylobacter ureolyticus DSM 20703: 16 reactions and 9 genes.
The model file names no subsystems; reactions are grouped by the subsystem or pathway that their identifiers have in BiGG, VMH, KEGG or MetaCyc, so a group may be only a fragment of its pathway.
Identifiers like cure:CUREO_0827 are KEGG genes, often of other species, which seem to stand in for this genome's matching genes.

1. (R)-2,3-Dihydroxy-3-methylbutanoate:NADP+ oxidoreductase, EC 1.1.1.86
   NADP + 2,3-Dihydroxy-isovalerate ⇌ NADPH + H+ + 2-Oxo-3-hydroxyisovalerate  (cytosol)
   Genes: cure:CUREO_0827

2. (S)-2-Acetolactate methylmutase, EC 1.1.1.86, 5.4.99.3
   (2S)-2-hydroxy-2-methyl-3-oxobutanoate ⇌ 2-Oxo-3-hydroxyisovalerate  (cytosol)
   Genes: cure:CUREO_0827

3. (R)-2,3-Dihydroxy-3-methylpentanoate:NADP+ oxidoreductase, EC 1.1.1.86
   2,3-Dihydroxy-3-methylvalerate + NADP ⇌ NADPH + H+ + (R)-3-Hydroxy-3-methyl-2-oxopentanoate  (cytosol)
   Genes: cure:CUREO_0827

4. (S)-2-Aceto-2-hydroxybutanoate:NADP+ oxidoreductase (isomerizing), EC 1.1.1.86, 5.4.99.3
   2-Aceto-2-hydroxybutanoate ⇌ (R)-3-Hydroxy-3-methyl-2-oxopentanoate  (cytosol)
   Genes: cure:CUREO_0827

5. Dihydroxy-Acid Dehydratase, EC 4.2.1.9
   2,3-Dihydroxy-3-methylvalerate → 3MOP + H2O  (cytosol)
   Genes: cure:CUREO_1665

6. (R)-2-Methylmalate Hydro-Lyase, EC 4.2.1.35
   D-Citramalate ⇌ H2O + Citraconate  (cytosol)
   Genes: cure:CUREO_1418 or cure:CUREO_1038

7. 2-methylmaleate hydratase
   Citraconate + H2O ⇌ D-erythro-3-Methylmalate  (cytosol)
   Genes: cure:CUREO_1418 or cure:CUREO_1038

8. (2R,3S)-3-methylmalate:NAD+ oxidoreductase, EC 1.1.1.85
   NAD + D-erythro-3-Methylmalate → NADH + CO2 + 2-Oxobutyrate  (cytosol)
   Genes: cure:CUREO_1037

9. Acetolactate Synthase, EC 2.2.1.6
   Pyruvate + H+ + 2-Oxobutyrate ⇌ CO2 + 2-Aceto-2-hydroxybutanoate  (cytosol)
   Genes: cure:CUREO_0873 or cure:CUREO_0872

10. Isopropylmalate Isomerase, EC 4.2.1.33
   3-Isopropylmalate ⇌ H2O + 2-Isopropylmaleate  (cytosol)
   Genes: cure:CUREO_1418 or cure:CUREO_1038

11. Isopropylmalate Isomerase, EC 4.2.1.33
   2-Isopropylmalate ⇌ 2-Isopropylmaleate + H2O  (cytosol)
   Genes: cure:CUREO_1418 or cure:CUREO_1038

12. (2R,3S)-3-isopropylmalate:NAD+ oxidoreductase, EC 1.1.1.85
   NAD + 3-Isopropylmalate ⇌ 2-isopropyl-3-oxosuccinate + NADH + H+  (cytosol)
   Genes: cure:CUREO_1037

13. (S)-2-acetolactate pyruvate-lyase (carboxylating), EC 2.2.1.6, 4.1.3.18
   2 Pyruvate + H+ → CO2 + (2S)-2-hydroxy-2-methyl-3-oxobutanoate  (cytosol)
   Genes: cure:CUREO_0873 or cure:CUREO_0872

14. (R)-2,3-Dihydroxy-3-methylbutanoate:NADP+ oxidoreductase (isomerizing), EC 1.1.1.86
   (2S)-2-hydroxy-2-methyl-3-oxobutanoate + NADPH + H+ ⇌ (2R)-2,3-dihydroxy-3-methylbutanoate + NADP  (cytosol)
   Genes: cure:CUREO_0827

15. (R)-2,3-Dihydroxy-3-methylbutanoate hydro-lyase, EC 4.2.1.9
   (2R)-2,3-dihydroxy-3-methylbutanoate → H2O + 3-Methyl-2-oxobutanoate  (cytosol)
   Genes: cure:CUREO_1665

16. 2-Isopropylmalate Synthase, EC 2.3.3.13, 4.1.3.12
   Acetyl-CoA + H2O + 3-Methyl-2-oxobutanoate → 2-Isopropylmalate + CoA + H+  (cytosol)
   Genes: cure:CUREO_0643 or cure:CUREO_1363

Subsystem: Valine, leucine and isoleucine biosynthesis